SRR9274674.asm1 (Gibbons-Lab/2021_microbiome_course_data): Inorganic Ion Transport and Metabolism
Organism: an organism or community that the file does not name
53 reactions and 52 genes.
The model file names no subsystems; reactions are grouped by the subsystem or pathway that their identifiers have in BiGG, VMH, KEGG or MetaCyc, so a group may be only a fragment of its pathway.

1. Calcium / sodium antiporter (1:1)
   Calcium [cytosol] + Sodium [periplasm] <-> Calcium [periplasm] + Sodium [cytosol]
   Genes: k141_173_25
   Rhea 29255, 29256; MetaNetX MNXR96460

2. Chloride transport out via proton antiport (2:1) (periplasm)
   2 Chloride [cytosol] + H+ [periplasm] -> 2 Chloride [periplasm] + H+ [cytosol]
   Genes: k141_323_40 or k141_68_91
   Rhea 29567, 29568; MetaNetX MNXR96796

3. Copper (Cu+2) ABC transporter (periplasm), EC 3.6.3.4
   ATP [cytosol] + Copper [cytosol] + H2O [cytosol] -> ADP [cytosol] + Copper [periplasm] + H+ [cytosol] + Phosphate [cytosol]
   Genes: k141_108_159 or k141_443_16
   Rhea 10376, 10377; MetaNetX MNXR96950

4. 23dhbsz3  Fe III import
   2-3-dihydroxybenzoylserine trimer-Fe-III [extracellular space] + H+ [periplasm] -> 2-3-dihydroxybenzoylserine trimer-Fe-III [periplasm] + H+ [cytosol]
   Genes: k141_230_74
   MetaNetX MNXR97373

5. 23dhbsz3 Fe III transport via ABC system periplasm
   ATP [cytosol] + 2-3-dihydroxybenzoylserine trimer-Fe-III [periplasm] + H2O [cytosol] -> ADP [cytosol] + 2-3-dihydroxybenzoylserine trimer-Fe-III [cytosol] + H+ [cytosol] + Phosphate [cytosol]
   Genes: k141_296_38 and k141_443_43 and k141_61_57
   MetaNetX MNXR97371

6. Fe3dhbzs3 Fe III reduction and offloading
   FADH2 + 2 2-3-dihydroxybenzoylserine trimer-Fe-III -> 2 2-3-dihydroxybenzoylserine trimer + FAD + 2 Fe2+ + 4 H+  (cytosol)
   MetaNetX MNXR99539

7. 23DHBS polymer hydrolase
   2-3-dihydroxybenzoylserine trimer + H2O -> 2-3-dihydroxybenzoylserine dimer + 2,3-dihydroxybenzoylserine + H+  (cytosol)
   MetaNetX MNXR97376

8. 23DHBS polymer hydrolase
   2-3-dihydroxybenzoylserine dimer + H2O -> 2 2,3-dihydroxybenzoylserine + H+  (cytosol)
   MetaNetX MNXR97375

9. Iron (II) transport via ABC system (periplasm)
   ATP [cytosol] + Fe2+ [periplasm] + H2O [cytosol] -> ADP [cytosol] + Fe2+ [cytosol] + H+ [cytosol] + Phosphate [cytosol]
   Genes: k141_380_48 or k141_38_11
   MetaNetX MNXR99504

10. Iron (II) transport in via proton symport (periplasm)
   Fe2+ [periplasm] + H+ [periplasm] -> Fe2+ [cytosol] + H+ [cytosol]
   Genes: k141_412_17
   Rhea 29579, 29580; MetaNetX MNXR99501

11. Iron transport from ferric-dicitrate via ABC system (periplasm)
   ATP [cytosol] + Fe(III)dicitrate [periplasm] + H2O [cytosol] -> ADP [cytosol] + 2 Citrate [cytosol] + Iron (Fe3+) [cytosol] + H+ [cytosol] + Phosphate [cytosol]
   Genes: k141_443_44 or (k141_118_3 and k141_61_57) or (k141_296_38 and k141_443_43) or (k141_296_38 and k141_61_57)
   MetaNetX MNXR99508

12. Iron (III) transport via ABC system (periplasm to cytoplasm), EC 3.6.3.30
   ATP [cytosol] + Iron (Fe3+) [periplasm] + H2O [cytosol] -> ADP [cytosol] + Iron (Fe3+) [cytosol] + H+ [cytosol] + Phosphate [cytosol]
   Genes: k141_118_3 or k141_362_38 or (k141_118_3 and k141_377_18)
   Rhea 12332, 12333; MetaNetX MNXR99525

13. Fe-enterobactin transport via ABC system (periplasm), EC 3.6.3.34
   ATP [cytosol] + Fe-enterobactin [periplasm] + H2O [cytosol] -> ADP [cytosol] + Fe-enterobactin [cytosol] + H+ [cytosol] + Phosphate [cytosol]
   Genes: (k141_296_38 and k141_61_57) or (k141_296_38 and k141_443_43 and k141_61_57)
   MetaNetX MNXR99546

14. Fe-enterobactin reduction (Fe(III)-unloading)
   FADH2 + 2 Fe-enterobactin -> 2 Enterochelin + FAD + 2 Fe2+ + 2 H+  (cytosol)
   MetaNetX MNXR99543

15. Enterochelin transport (secretion periplasm)
   Enterochelin [periplasm] + H+ [periplasm] -> Enterochelin [extracellular space] + H+ [cytosol]
   MetaNetX MNXR99548

16. Mercury (Hg+2) ABC transporter (periplasm)
   ATP [cytosol] + H2O [cytosol] + Mercury charged 2 [cytosol] -> ADP [cytosol] + H+ [cytosol] + Mercury charged 2 [periplasm] + Phosphate [cytosol]
   Genes: k141_443_16
   MetaNetX MNXR100623

17. Magnesium (+2) transport in via diffusion
   Magnesium [periplasm] -> Magnesium [cytosol]
   Genes: k141_62_42 or k141_97_7
   Rhea 29827, 29828; MetaNetX MNXR101507

18. Magnesium (Mg+2) ABC transporter (ubtake, periplasm), EC 3.6.3.2
   ATP [cytosol] + H2O [cytosol] + Magnesium [periplasm] -> ADP [cytosol] + H+ [cytosol] + Magnesium [cytosol] + Phosphate [cytosol]
   Genes: k141_319_16 or k141_79_53 or (k141_355_28 and k141_62_42)
   Rhea 10260, 10261; MetaNetX MNXR101505

19. Manganese Mn2 transport via ABC system periplasm, EC 3.6.3.35
   ATP [cytosol] + H2O [cytosol] + Manganese [periplasm] -> ADP [cytosol] + H+ [cytosol] + Manganese [cytosol] + Phosphate [cytosol]
   Genes: k141_38_11 or k141_419_55 or k141_52_14 or k141_58_82
   Rhea 17365, 17366; MetaNetX MNXR101680

20. Molybdate transport via ABC system (periplasm), EC 3.6.3.29
   ATP [cytosol] + H2O [cytosol] + Molybdate [periplasm] -> ADP [cytosol] + H+ [cytosol] + Molybdate [cytosol] + Phosphate [cytosol]
   Genes: k141_121_6 or k141_164_54 or k141_235_31 or k141_377_18 or (k141_121_6 and k141_235_31)
   Rhea 22020, 22021; MetaNetX MNXR101689

21. Sodium proton antiporter (H:NA is 2) (periplasm)
   2 H+ [periplasm] + Sodium [cytosol] -> 2 H+ [cytosol] + Sodium [periplasm]
   Genes: k141_412_24
   Rhea 29251, 29252; MetaNetX MNXR101915

22. Sodium transport out via proton antiport (cytoplasm to periplasm)
   H+ [periplasm] + Sodium [cytosol] -> H+ [cytosol] + Sodium [periplasm]
   Genes: k141_111_24 or k141_135_315 or k141_68_32 or k141_83_134
   Rhea 29419, 29420; MetaNetX MNXR101803

23. Ammonia reversible transport (periplasm)
   Ammonium [periplasm] <-> Ammonium [cytosol]
   Genes: k141_179_36 (can also be spontaneous)
   Rhea 28747, 28748; MetaNetX MNXR101950

24. Nitrite transport in via proton symport, reversible (periplasm)
   H+ [periplasm] + Nitrite [periplasm] -> H+ [cytosol] + Nitrite [cytosol]
   Genes: k141_61_106
   MetaNetX MNXR101984

25. O2 transport via diffusion (periplasm)
   O2 [periplasm] <-> O2 [cytosol]
   Genes: none (spontaneous)
   MetaNetX MNXR102090

26. Phosphate reversible transport via symport (periplasm)
   H+ [periplasm] + Phosphate [periplasm] -> H+ [cytosol] + Phosphate [cytosol]
   Genes: k141_68_78
   Rhea 29939, 29940; MetaNetX MNXR102872

27. Phosphate export via facillated diffusion (periplasm)
   Phosphate [cytosol] -> Phosphate [periplasm]
   Genes: k141_319_3

28. Phosphate transport via ABC system (uptake, periplasm), EC 3.6.3.27
   ATP [cytosol] + H2O [cytosol] + Phosphate [periplasm] -> ADP [cytosol] + H+ [cytosol] + 2 Phosphate [cytosol]
   Genes: k141_235_30 and k141_235_31 and k141_235_32
   Rhea 24440, 24441; MetaNetX MNXR102870

29. Salmochelin S4 Fe III transport via ABC system periplasm
   ATP [cytosol] + H2O [cytosol] + Salmochelin-S4-Fe-III [periplasm] -> ADP [cytosol] + H+ [cytosol] + Phosphate [cytosol] + Salmochelin-S4-Fe-III [cytosol]
   Genes: k141_296_38 and k141_61_57
   MetaNetX MNXR104256

30. Salmochelin S4 Fe III reduction Fe III unloading
   FADH2 + 2 Salmochelin-S4-Fe-III -> FAD + 2 Fe2+ + 4 H+ + 2 Salmochelin-S4  (cytosol)
   MetaNetX MNXR104253

31. Salmochelin S4 transport secretion periplasm
   H+ [periplasm] + Salmochelin-S4 [periplasm] -> H+ [cytosol] + Salmochelin-S4 [extracellular space]
   MetaNetX MNXR104261

32. Selenite transport via diffusion, cytosol
   Selenite [extracellular space] <-> Selenite [cytosol]
   Rhea 34891, 34892; MetaNetX MNXR104325

33. Selenatenate transport via ABC system (periplasm)
   ATP [cytosol] + H2O [cytosol] + Selenate [periplasm] -> ADP [cytosol] + H+ [cytosol] + Phosphate [cytosol] + Selenate [cytosol]
   Genes: k141_118_3 or k141_164_54 or k141_377_18

34. SELt
   Selenate [extracellular space] <-> Selenate [cytosol]

35. Selenate transport via proton symport (periplasm)
   2 H+ [periplasm] + Selenate [periplasm] -> 2 H+ [cytosol] + Selenate [cytosol]
   Genes: k141_377_18
   MetaNetX MNXR104328

36. Selenite ABC transporter (periplasm)
   ATP [cytosol] + H2O [cytosol] + Selenite [periplasm] -> ADP [cytosol] + H+ [cytosol] + Phosphate [cytosol] + Selenite [cytosol]
   Genes: k141_377_18

37. Selenite transport via proton symport (periplasm)
   H+ [periplasm] + Selenite [periplasm] -> H+ [cytosol] + Selenite [cytosol]
   Genes: k141_377_18
   MetaNetX MNXR104445

38. Sulfate transport in via proton symport (periplasm to cytoplasm)
   H+ [periplasm] + Sulfate [periplasm] -> H+ [cytosol] + Sulfate [cytosol]
   Genes: k141_397_23
   Rhea 28574, 28575; MetaNetX MNXR104466

39. Sulfate transport via ABC system (periplasm), EC 3.6.3.25
   ATP [cytosol] + H2O [cytosol] + Sulfate [periplasm] -> ADP [cytosol] + H+ [cytosol] + Phosphate [cytosol] + Sulfate [cytosol]
   Genes: k141_121_6 or k141_164_54 or k141_235_31 or k141_236_22 or k141_377_18 or (k141_121_6 and k141_235_31)
   Rhea 10192, 10193; MetaNetX MNXR104655

40. Thiosulfate transport via ABC system (periplasm), EC 3.6.3.25
   ATP [cytosol] + H2O [cytosol] + Thiosulfate [periplasm] -> ADP [cytosol] + H+ [cytosol] + Phosphate [cytosol] + Thiosulfate [cytosol]
   Genes: k141_164_54 or k141_377_18
   Rhea 29871, 29872; MetaNetX MNXR104964

41. Cadmium (Cd+2) ABC transporter (periplasm), EC 3.6.3.3, 3.6.3.46
   ATP [cytosol] + Cadmium [cytosol] + H2O [cytosol] -> ADP [cytosol] + Cadmium [periplasm] + H+ [cytosol] + Phosphate [cytosol]
   Genes: k141_443_16
   Rhea 12132, 12133; MetaNetX MNXR96495

42. Cadmium (+2) transport in via permease (no H+)
   Cadmium [periplasm] -> Cadmium [cytosol]
   Rhea 28707, 28708; MetaNetX MNXR96499

43. Cobalt (Co+2) ABC transporter (periplasm)
   ATP [cytosol] + Co2+ [cytosol] + H2O [cytosol] -> ADP [cytosol] + Co2+ [periplasm] + H+ [cytosol] + Phosphate [cytosol]
   Genes: k141_118_3 or k141_443_16
   Rhea 32779, 32780; MetaNetX MNXR96819

44. Cobalt transport in via permease (no H+)
   Co2+ [periplasm] -> Co2+ [cytosol]
   Genes: k141_97_7
   Rhea 28578, 28579; MetaNetX MNXR96821

45. Cobalt II transport via ABC system periplasm I
   ATP [cytosol] + Co2+ [periplasm] + H2O [cytosol] -> ADP [cytosol] + Co2+ [cytosol] + H+ [cytosol] + Phosphate [cytosol]
   Genes: k141_118_3 or k141_135_306
   Rhea 32779, 32780; MetaNetX MNXR96862

46. Potassium ABC transporter (periplasm), EC 3.6.3.10, 3.6.3.12
   ATP [cytosol] + H2O [cytosol] + Potassium [periplasm] -> ADP [cytosol] + H+ [cytosol] + Potassium [cytosol] + Phosphate [cytosol]
   Genes: (k141_39_15 and k141_39_16) or (k141_39_14 and k141_39_15 and k141_39_16) or (k141_39_12 and k141_39_14 and k141_39_15 and k141_39_16)
   Rhea 16777, 16778; MetaNetX MNXR100657

47. Potassium transport out via proton antiport (periplasm)
   H+ [periplasm] + Potassium [cytosol] -> H+ [cytosol] + Potassium [periplasm]
   Genes: k141_270_203 or k141_61_152 or k141_68_32
   Rhea 29467, 29468; MetaNetX MNXR100939

48. Potassium transport in via proton symport (periplasm)
   H+ [periplasm] + Potassium [periplasm] -> H+ [cytosol] + Potassium [cytosol]
   Genes: k141_355_26 or k141_61_114 or k141_68_109
   Rhea 28490, 28491; MetaNetX MNXR100951

49. Nickle (Ni+2) ABC transporter (periplasm), EC 3.6.3.24
   ATP [cytosol] + H2O [cytosol] + Nickel [cytosol] -> ADP [cytosol] + H+ [cytosol] + Nickel [periplasm] + Phosphate [cytosol]
   Genes: k141_443_16
   Rhea 15557, 15558; MetaNetX MNXR101955

50. Nickel (+2) transport in via permease (no H+)
   Nickel [periplasm] -> Nickel [cytosol]
   Genes: k141_97_7
   Rhea 29831, 29832; MetaNetX MNXR101958

51. Nickel transport via ABC system (uptake, periplasm), EC 3.6.3.24
   ATP [cytosol] + H2O [cytosol] + Nickel [periplasm] -> ADP [cytosol] + H+ [cytosol] + Nickel [cytosol] + Phosphate [cytosol]
   Genes: k141_118_3 or k141_135_80 or k141_409_77 or k141_79_53
   Rhea 15557, 15558; MetaNetX MNXR101959

52. Zinc (Zn+2) ABC transporter, efflux (periplasm), EC 3.6.3.5
   ATP [cytosol] + H2O [cytosol] + Zinc [cytosol] -> ADP [cytosol] + H+ [cytosol] + Phosphate [cytosol] + Zinc [periplasm]
   Genes: k141_443_16
   Rhea 20621, 20622; MetaNetX MNXR105277

53. Zinc (Zn+2) transport via ABC system (periplasm), EC 3.6.3.5
   ATP [cytosol] + H2O [cytosol] + Zinc [periplasm] -> ADP [cytosol] + H+ [cytosol] + Phosphate [cytosol] + Zinc [cytosol]
   Genes: k141_419_55 or k141_58_82 or (k141_38_11 and k141_58_82)
   Rhea 29795, 29796; MetaNetX MNXR105281